AGORA2 Lactobacillus oris F0423: Pentose and glucuronate interconversions
Organism: Lactobacillus oris F0423
6 reactions and 14 genes.
Reactions are grouped by the subsystem they have in other AGORA2 strains.

reaction | equation | compartment | EC | gene rule | PMID
ABTOXy: L-arabinitol:NADP oxidoreductase | L-arabinitol + NADP+ ⇌ L-arabinose + H+ + NADPH | cytoplasm | 1.1.1.21 | g.28499.CDS.20 or g.28499.CDS.474 or g.28499.CDS.1603 or g.28499.CDS.520 or g.28499.CDS.1016 or g.28499.CDS.791 | -
ARAI: L-arabinose isomerase | L-arabinose ⇌ L-Ribulose | cytoplasm | 5.3.1.4 | g.28499.CDS.1393 | -
RB5PE: L-ribulose-5-phosphate 3-epimerase | L-Ribulose 5-phosphate ⇌ L-Xylulose 5-phosphate | cytoplasm | - | 944562.4.1397_38.peg | -
RBP4E: L-ribulose-phosphate 4-epimerase | L-Ribulose 5-phosphate ⇌ D-xylulose 5-phosphate(2-) | cytoplasm | 5.1.3.4 | g.28499.CDS.1127 or g.28499.CDS.1611 | -
RMPA2: Rhamnulose-1-phosphate aldolase (xylulose-1-phosphate) | L-Xylulose 1-phosphate → Dihydroxyacetone phosphate + glycolaldehyde | cytoplasm | 4.1.2.19 | g.28499.CDS.1353 | -
XYLI1: xylose isomerase | aldehydo-D-xylose ⇌ D-xylulose | cytoplasm | 5.3.1.5 | g.28499.CDS.1757 or g.28499.CDS.1100 or g.28499.CDS.1887 | -

Genes: g.28499.CDS.20, g.28499.CDS.474, g.28499.CDS.1603, g.28499.CDS.520, g.28499.CDS.1016, g.28499.CDS.791, g.28499.CDS.1393, 944562.4.1397_38.peg, g.28499.CDS.1127, g.28499.CDS.1611, g.28499.CDS.1353, g.28499.CDS.1757, g.28499.CDS.1100, g.28499.CDS.1887